One carbon pool by folate in Streptococcus uberis (strain ATCC BAA-854 / 0140J)
Subsystem of Path2Models BMID000000141797, a genome-scale metabolic model of Streptococcus uberis (strain ATCC BAA-854 / 0140J). It holds 26 reactions and 17 genes.
The model assigns no subsystems; reactions are grouped by the KEGG pathway of their KEGG reaction, so a group may be only a fragment of its pathway. Arrows are two-way because the pipeline did not curate directions.

1. 5,10-Methylenetetrahydrofolate:dUMP C-methyltransferase (MNXR5095_i), EC 2.1.1.45
   (6R)-5,10-methylenetetrahydrofolate + dUMP <=> dTMP + dihydrofolate(2-)  (intracellular)
   Genes: SUB0771 or MetaCyc_GJ7D_814_MONOMER

2. 5,6,7,8-tetrahydrofolate:NAD+ oxidoreductase (MNXR14705_i), EC 1.5.1.3
   H(+) + NADH(2-) + dihydrofolate(2-) <=> (6S)-5,6,7,8-tetrahydrofolate + NAD(+)  (intracellular)
   Genes: SUB0772

3. dihydrofolate:NAD+ oxidoreductase (MNXR14999_i), EC 1.5.1.3
   H(+) + NADH(2-) + folate <=> dihydrofolate(2-) + NAD(+)  (intracellular)
   Genes: SUB0772

4. 5,6,7,8-tetrahydrofolate:NADP+ oxidoreductase (MNXR1561_i), EC 1.5.1.3
   H(+) + dihydrofolate(2-) + NADPH <=> NADP(+) + (6S)-5,6,7,8-tetrahydrofolate  (intracellular)
   Genes: SUB0772 or MetaCyc_GJ7D_815_MONOMER

5. dihydrofolate:NADP+ oxidoreductase (MNXR2269_i), EC 1.5.1.3
   H(+) + NADPH + folate <=> dihydrofolate(2-) + NADP(+)  (intracellular)
   Genes: SUB0772

6. 5,10-methylenetetrahydrofolate:NADP+ oxidoreductase (MNXR3642_i), EC 1.5.1.5
   (6R)-5,10-methylenetetrahydrofolate + NADP(+) <=> (6R)-5,10-methenyltetrahydrofolate + NADPH  (intracellular)
   Genes: SUB1277 or MetaCyc_GJ7D_1311_MONOMER

7. R04326 (MNXR15637_i), EC 2.1.2.2
   H2O + N(1)-(5-phospho-D-ribosyl)glycinamide(1-) + (6R)-5,10-methenyltetrahydrofolate <=> 2 H(+) + N(2)-formyl-N(1)-(5-phospho-D-ribosyl)glycinamide(2-) + (6S)-5,6,7,8-tetrahydrofolate  (intracellular)
   Genes: SUB0029

8. 10-Formyltetrahydrofolate:5'-phosphoribosylglycinamide formyltransferase (MNXR2551_i), EC 2.1.2.2
   H(+) + N(2)-formyl-N(1)-(5-phospho-D-ribosyl)glycinamide(2-) + (6S)-5,6,7,8-tetrahydrofolate <=> 10-formyltetrahydrofolate(2-) + N(1)-(5-phospho-D-ribosyl)glycinamide(1-)  (intracellular)
   Genes: SUB0029 or SUB0030 or SUB0942 or MetaCyc_GJ7D_50_MONOMER

9. 10-Formyltetrahydrofolate:5'-phosphoribosyl-5-amino-4-imidazolecarboxamide formyltransferase (MNXR588_i), EC 2.1.2.3
   10-formyltetrahydrofolate(2-) + 5-amino-1-(5-phospho-D-ribosyl)imidazole-4-carboxamide(2-) <=> 5-formamido-1-(5-phospho-D-ribosyl)imidazole-4-carboxamide(2-) + (6S)-5,6,7,8-tetrahydrofolate  (intracellular)
   Genes: SUB0030 or SUB0029 or SUB0942 or MetaCyc_GJ7D_51_MONOMER

10. 5,10-Methylenetetrahydrofolate:glycine hydroxymethyltransferase (MNXR2619_i), EC 2.1.2.1
   (6R)-5,10-methylenetetrahydrofolate + H2O + glycine <=> L-serine + (6S)-5,6,7,8-tetrahydrofolate  (intracellular)
   Genes: SUB0874 or MetaCyc_GJ7D_914_MONOMER

11. 10-Formyltetrahydrofolate:L-methionyl-tRNA N-formyltransferase (MNXR55425_i), EC 2.1.2.9
   (6S)-5,6,7,8-tetrahydrofolate + N-formylmethionyl-tRNA(fMet) <=> 10-formyltetrahydrofolate(2-) + Met-tRNA(Met)  (intracellular)
   Genes: SUB1388

12. 5,10-Methenyltetrahydrofolate 5-hydrolase (decyclizing) (MNXR3641_i), EC 3.5.4.9, 6.3.4.3
   H2O + (6R)-5,10-methenyltetrahydrofolate <=> H(+) + 10-formyltetrahydrofolate(2-)  (intracellular)
   Genes: SUB1277 or MetaCyc_GJ7D_1311_MONOMER

13. Formate:tetrahydrofolate ligase (ADP-forming) (MNXR2319_i), EC 3.5.4.9, 6.3.4.3
   ATP + formate + (6S)-5,6,7,8-tetrahydrofolate <=> 10-formyltetrahydrofolate(2-) + ADP + phosphate  (intracellular)
   Genes: SUB0942 or SUB0029 or SUB0030 or MetaCyc_GJ7D_980_MONOMER

14. 10-Formyltetrahydrofolate amidohydrolase (MNXR2317_i), EC 3.5.1.10
   H2O + 10-formyltetrahydrofolate(2-) <=> H(+) + formate + (6S)-5,6,7,8-tetrahydrofolate  (intracellular)

15. 5,6,7,8-tetrahydrofolate:NAD+ oxidoreductase (MNXR14706_i), EC 1.5.1.3
   2 H(+) + 2 NADH(2-) + folate <=> (6S)-5,6,7,8-tetrahydrofolate + 2 NAD(+)  (intracellular)
   Genes: SUB0772

16. 5,10-methylenetetrahydrofolate:NAD+ oxidoreductase (MNXR3643_i), EC 1.5.1.15, 1.5.1.5
   (6R)-5,10-methylenetetrahydrofolate + NAD(+) <=> NADH(2-) + (6R)-5,10-methenyltetrahydrofolate  (intracellular)
   Genes: SUB1277 or MetaCyc_GJ7D_1311_MONOMER

17. 5-Formyltetrahydrofolate cyclo-ligase (ADP-forming) (MNXR55443_i), EC 6.3.3.2
   H(+) + ATP + 5-Formyltetrahydrofolate <=> H(+) + (6R)-5,10-methenyltetrahydrofolate + ADP + phosphate  (intracellular)
   Genes: SUB1694

18. 5-Formiminotetrahydrofolate ammonia-lyase (cyclizing) (MNXR2315_i), EC 4.3.1.4
   2 H(+) + 5-formimidoyltetrahydrofolate(2-) <=> NH4(+) + (6R)-5,10-methenyltetrahydrofolate  (intracellular)

19. S-aminomethyldihydrolipoylprotein:(6S)-tetrahydrofolate aminomethyltransferase (ammonia-forming) (MNXR55550_i), EC 2.1.2.10
   NH4(+) + dihydrolipoylprotein + (6R)-5,10-methylenetetrahydrofolate <=> (6S)-5,6,7,8-tetrahydrofolate + S(8)-aminomethyldihydrolipoylprotein  (intracellular)
   Genes: SUB0874

20. 5,6,7,8-tetrahydrofolate:NADP+ oxidoreductase (MNXR14707_i), EC 1.5.1.3
   2 H(+) + 2 NADPH + folate <=> 2 NADP(+) + (6S)-5,6,7,8-tetrahydrofolate  (intracellular)
   Genes: SUB0772

21. 5,10-Methylenetetrahydrofolate:D-alanine 2-hydroxymethyltransferase (MNXR14750_i), EC 2.1.2.7
   D-alanine zwitterion + (6R)-5,10-methylenetetrahydrofolate + H2O <=> 2-methylserine zwitterion + (6S)-5,6,7,8-tetrahydrofolate  (intracellular)
   Genes: SUB0874

22. Trimethylsulfonium:tetrahydrofolate N-methyltransferase (MNXR15078_i), EC 2.1.1.19
   H(+) + 5-methyltetrahydrofolate(2-) + dimethyl sulfide <=> trimethylsulfonium + (6S)-5,6,7,8-tetrahydrofolate  (intracellular)

23. 5-Methyltetrahydrofolate:L-homocysteine S-methyltransferase (MNXR3495_i), EC 2.1.1.13, 2.1.1.14
   L-methionine zwitterion + (6S)-5,6,7,8-tetrahydrofolate <=> homocysteine zwitterion + 5-methyltetrahydrofolate(2-)  (intracellular)

24. 5-methyltetrahydrofolate:ferredoxin oxidoreductase (MNXR8683_i), EC 1.5.7.1
   2 H(+) + 2 reduced ferredoxin + (6R)-5,10-methylenetetrahydrofolate <=> 2 oxidized ferredoxin + 5-methyltetrahydrofolate(2-)  (intracellular)

25. 5-methyltetrahydrofolate:NAD+ oxidoreductase (MNXR3644_i), EC 1.5.1.20
   H(+) + NADH(2-) + (6R)-5,10-methylenetetrahydrofolate <=> 5-methyltetrahydrofolate(2-) + NAD(+)  (intracellular)

26. 5-Formiminotetrahydrofolate:glycine N-formiminotransferase (MNXR6198_i), EC 2.1.2.4
   glycine + 5-formimidoyltetrahydrofolate(2-) <=> N-formimidoylglycine zwitterion + (6S)-5,6,7,8-tetrahydrofolate  (intracellular)
   Genes: MetaCyc_GJ7D_1728_MONOMER

Genes: SUB0029, SUB0030, SUB0942, MetaCyc_GJ7D_50_MONOMER, MetaCyc_GJ7D_51_MONOMER, SUB0771, MetaCyc_GJ7D_814_MONOMER, SUB0874, MetaCyc_GJ7D_914_MONOMER, SUB0772, MetaCyc_GJ7D_815_MONOMER, SUB1277, MetaCyc_GJ7D_1311_MONOMER, SUB1694, SUB1388, MetaCyc_GJ7D_980_MONOMER, MetaCyc_GJ7D_1728_MONOMER